Metabolic pathways - Pseudooceanicola algae (part 2 of 7)
KEGG pathway palw01100
Organism: Pseudooceanicola algae (Prokaryotes > Bacteria > Alphaproteobacteria > Pseudooceanicola)
Genes are placed on KEGG's reference pathway by orthology. The organism may not use every step.

Shikimate pathway, phosphoenolpyruvate + erythrose-4P => chorismate (module M00022, complete in this genome):
6. Shikimate 3-phosphate <=> 5-O-(1-Carboxyvinyl)-3-phosphoshikimate. Phosphoenolpyruvate + Shikimate 3-phosphate <=> Orthophosphate + 5-O-(1-Carboxyvinyl)-3-phosphoshikimate (R03460, EC 2.5.1.19). Catalysed by 3-phosphoshikimate 1-carboxyvinyltransferase: aroA (PSAL_031940).
7. 5-O-(1-Carboxyvinyl)-3-phosphoshikimate <=> Chorismate. 5-O-(1-Carboxyvinyl)-3-phosphoshikimate <=> Chorismate + Orthophosphate (R01714, EC 4.2.3.5). Catalysed by chorismate synthase: aroC (PSAL_026240).

UDP-MurNAc biosynthesis, Fru-6P => UDP-MurNAc (module M00995, complete in this genome):
1. D-Fructose 6-phosphate <=> D-Glucosamine 6-phosphate. L-Glutamine + D-Fructose 6-phosphate <=> L-Glutamate + D-Glucosamine 6-phosphate (R00768, EC 2.6.1.16). Catalysed by glutamine---fructose-6-phosphate transaminase (isomerizing): nodM (PSAL_004770).
2. D-Glucosamine 6-phosphate <=> alpha-D-Glucosamine 1-phosphate. alpha-D-Glucosamine 1-phosphate <=> D-Glucosamine 6-phosphate (R02060, EC 5.4.2.10). Catalysed by phosphoglucosamine mutase: glmM (PSAL_025980).
3. alpha-D-Glucosamine 1-phosphate <=> N-Acetyl-alpha-D-glucosamine 1-phosphate. Acetyl-CoA + alpha-D-Glucosamine 1-phosphate <=> CoA + N-Acetyl-alpha-D-glucosamine 1-phosphate (R05332, EC 2.3.1.157). Catalysed by bifunctional UDP-N-acetylglucosamine pyrophosphorylase / glucosamine-1-phosphate N-acetyltransferase: glmU (PSAL_004780).
4. N-Acetyl-alpha-D-glucosamine 1-phosphate <=> UDP-N-acetyl-alpha-D-glucosamine. UTP + N-Acetyl-alpha-D-glucosamine 1-phosphate <=> Diphosphate + UDP-N-acetyl-alpha-D-glucosamine (R00416, EC 2.7.7.23). Catalysed by bifunctional UDP-N-acetylglucosamine pyrophosphorylase / glucosamine-1-phosphate N-acetyltransferase: glmU.
5. UDP-N-acetyl-alpha-D-glucosamine <=> UDP-N-acetyl-3-(1-carboxyvinyl)-D-glucosamine. Phosphoenolpyruvate + UDP-N-acetyl-alpha-D-glucosamine <=> UDP-N-acetyl-3-(1-carboxyvinyl)-D-glucosamine + Orthophosphate (R00660, EC 2.5.1.7). Catalysed by UDP-N-acetylglucosamine 1-carboxyvinyltransferase: murA (PSAL_015580).
6. UDP-N-acetyl-3-(1-carboxyvinyl)-D-glucosamine <=> UDP-N-acetylmuramate. UDP-N-acetylmuramate + NAD+ <=> UDP-N-acetyl-3-(1-carboxyvinyl)-D-glucosamine + NADH + H+ (R03191, EC 1.3.1.98). Catalysed by UDP-N-acetylmuramate dehydrogenase: murB (PSAL_004390). Alternatively: UDP-N-acetylmuramate + NADP+ <=> UDP-N-acetyl-3-(1-carboxyvinyl)-D-glucosamine + NADPH + H+ (R03192, EC 1.3.1.98). Catalysed by UDP-N-acetylmuramate dehydrogenase: murB.

Tryptophan biosynthesis, chorismate => tryptophan (module M00023, complete in this genome):
1. Chorismate <=> Anthranilate. Chorismate + Ammonia <=> Anthranilate + Pyruvate + H2O (R00985, EC 4.1.3.27). Catalysed by anthranilate synthase: menF_1 (PSAL_014180). Alternatively: Chorismate + L-Glutamine <=> Anthranilate + Pyruvate + L-Glutamate (R00986, EC 4.1.3.27). Catalysed by anthranilate synthase: menF_1.
2. Anthranilate <=> N-(5-Phospho-D-ribosyl)anthranilate. N-(5-Phospho-D-ribosyl)anthranilate + Diphosphate <=> Anthranilate + 5-Phospho-alpha-D-ribose 1-diphosphate (R01073, EC 2.4.2.18). Catalysed by anthranilate phosphoribosyltransferase: trpD_1 (PSAL_010700).
3. N-(5-Phospho-D-ribosyl)anthranilate <=> 1-(2-Carboxyphenylamino)-1-deoxy-D-ribulose 5-phosphate (R03509, EC 5.3.1.24). Catalysed by phosphoribosylanthranilate isomerase: trpF (PSAL_032010).
4. 1-(2-Carboxyphenylamino)-1-deoxy-D-ribulose 5-phosphate <=> Indoleglycerol phosphate. 1-(2-Carboxyphenylamino)-1-deoxy-D-ribulose 5-phosphate <=> Indoleglycerol phosphate + CO2 + H2O (R03508, EC 4.1.1.48). Catalysed by indole-3-glycerol phosphate synthase: trpC (PSAL_010720).
5. Indoleglycerol phosphate <=> L-Tryptophan. L-Serine + Indoleglycerol phosphate <=> L-Tryptophan + D-Glyceraldehyde 3-phosphate + H2O (R02722, EC 4.2.1.20). Catalysed by tryptophan synthase alpha chain: trpA (PSAL_032110); tryptophan synthase beta chain: trpB (PSAL_032020).

Ornithine biosynthesis, glutamate => ornithine (module M00028, complete in this genome):
1. L-Glutamate <=> N-Acetyl-L-glutamate. Acetyl-CoA + L-Glutamate <=> CoA + N-Acetyl-L-glutamate (R00259, EC 2.3.1.1). Catalysed by glutamate N-acetyltransferase / amino-acid N-acetyltransferase: argJ (PSAL_026820).
2. N-Acetyl-L-glutamate <=> N-Acetyl-L-glutamate 5-phosphate. ATP + N-Acetyl-L-glutamate <=> ADP + N-Acetyl-L-glutamate 5-phosphate (R02649, EC 2.7.2.8). Catalysed by acetylglutamate kinase: argB (PSAL_019970).
3. N-Acetyl-L-glutamate 5-phosphate <=> N-Acetyl-L-glutamate 5-semialdehyde. N-Acetyl-L-glutamate 5-semialdehyde + Orthophosphate + NADP+ <=> N-Acetyl-L-glutamate 5-phosphate + NADPH + H+ (R03443, EC 1.2.1.38). Catalysed by N-acetyl-gamma-glutamyl-phosphate reductase: argC (PSAL_010850).
4. N-Acetyl-L-glutamate 5-semialdehyde <=> N-Acetylornithine. N-Acetylornithine + 2-Oxoglutarate <=> N-Acetyl-L-glutamate 5-semialdehyde + L-Glutamate (R02283, EC 2.6.1.11). Catalysed by acetylornithine/N-succinyldiaminopimelate aminotransferase: argD.
5. N-Acetylornithine <=> L-Ornithine. N-Acetylornithine + H2O <=> Acetate + L-Ornithine (R00669, EC 3.5.1.16). Catalysed by acetylornithine deacetylase: argE_1 (PSAL_004690), argE_2 (PSAL_009760). Alternatively: N-Acetylornithine + L-Glutamate <=> L-Ornithine + N-Acetyl-L-glutamate (R02282, EC 2.3.1.35). Catalysed by glutamate N-acetyltransferase / amino-acid N-acetyltransferase: argJ.

Adenine ribonucleotide degradation, AMP => Urate (module M00958, complete in this genome):
1. AMP <=> IMP. Reaction R00181. No gene is listed for this step.
2. IMP <=> Inosine. IMP + H2O <=> Inosine + Orthophosphate (R01126, EC 3.1.3.5). Catalysed by 5'/3'-nucleotidase: surE (PSAL_005200); 5'-nucleotidase / UDP-sugar diphosphatase: yfkN_1 (PSAL_015910).
3. From the substrate of step 1: AMP <=> Adenosine. AMP + H2O <=> Adenosine + Orthophosphate (R00183, EC 3.1.3.5). Catalysed by 5'/3'-nucleotidase: surE; 5'-nucleotidase / UDP-sugar diphosphatase: yfkN_1.
4. Adenosine <=> Inosine. Adenosine + H2O <=> Inosine + Ammonia (R01560, EC 3.5.4.4). Catalysed by adenosine deaminase: add (PSAL_016110); purine-nucleoside/S-methyl-5'-thioadenosine phosphorylase / adenosine deaminase: yfiH (PSAL_034060).
5. Inosine <=> Hypoxanthine. Inosine + Orthophosphate <=> Hypoxanthine + alpha-D-Ribose 1-phosphate (R01863, EC 2.4.2.1). Catalysed by purine-nucleoside phosphorylase: deoD (PSAL_018900); purine-nucleoside/S-methyl-5'-thioadenosine phosphorylase / adenosine deaminase: yfiH.
6. Hypoxanthine <=> Xanthine. Hypoxanthine + NAD+ + H2O <=> Xanthine + NADH + H+ (R01768, EC 1.17.1.4). Catalysed by xanthine dehydrogenase YagR molybdenum-binding subunit: paoC (PSAL_036610); xanthine dehydrogenase YagS FAD-binding subunit: paoB (PSAL_036620); xanthine dehydrogenase small subunit: PSAL_018710; xanthine dehydrogenase large subunit: xdhA (PSAL_018720); xanthine dehydrogenase YagT iron-sulfur-binding subunit: paoA (PSAL_036630).
7. Xanthine <=> Urate. Xanthine + NAD+ + H2O <=> Urate + NADH + H+ (R02103, EC 1.17.1.4). Catalysed by xanthine dehydrogenase YagR molybdenum-binding subunit: paoC; xanthine dehydrogenase YagS FAD-binding subunit: paoB; xanthine dehydrogenase small subunit: PSAL_018710; xanthine dehydrogenase large subunit: xdhA; xanthine dehydrogenase YagT iron-sulfur-binding subunit: paoA.

Guanine ribonucleotide biosynthesis, IMP => GDP,GTP (module M00050, complete in this genome):
1. IMP <=> Xanthosine 5'-phosphate. IMP + NAD+ + H2O <=> Xanthosine 5'-phosphate + NADH + H+ (R01130, EC 1.1.1.205). Catalysed by IMP dehydrogenase: guaB (PSAL_006930).
2. Xanthosine 5'-phosphate <=> GMP. ATP + Xanthosine 5'-phosphate + Ammonia <=> AMP + Diphosphate + GMP (R01230, EC 6.3.5.2). Catalysed by GMP synthase (glutamine-hydrolysing): guaA (PSAL_010120). Alternatively: ATP + Xanthosine 5'-phosphate + L-Glutamine + H2O <=> AMP + Diphosphate + GMP + L-Glutamate (R01231, EC 6.3.5.2). Catalysed by GMP synthase (glutamine-hydrolysing): guaA.
3. GMP <=> GDP. ATP + GMP <=> ADP + GDP (R00332, EC 2.7.4.8). Catalysed by guanylate kinase: gmk (PSAL_009640).
4. GDP <=> GTP. ATP + GDP <=> ADP + GTP (R00330, EC 2.7.4.6). Catalysed by nucleoside-diphosphate kinase: ndk (PSAL_009890).

Pyrimidine ribonucleotide biosynthesis, UMP => UDP/UTP,CDP/CTP (module M00052, complete in this genome):
1. UMP <=> UDP. ATP + UMP <=> ADP + UDP (R00158, EC 2.7.4.22). Catalysed by uridylate kinase: pyrH (PSAL_007210).
2. UDP <=> UTP. ATP + UDP <=> ADP + UTP (R00156, EC 2.7.4.6). Catalysed by nucleoside-diphosphate kinase: ndk.
3. UTP <=> CTP. ATP + UTP + Ammonia <=> ADP + Orthophosphate + CTP (R00571, EC 6.3.4.2). Catalysed by CTP synthase: pyrG (PSAL_013710). Alternatively: ATP + UTP + L-Glutamine + H2O <=> ADP + Orthophosphate + CTP + L-Glutamate (R00573, EC 6.3.4.2). Catalysed by CTP synthase: pyrG.
4. CTP <=> CDP. ATP + CDP <=> ADP + CTP (R00570, EC 2.7.4.6). Catalysed by nucleoside-diphosphate kinase: ndk.

Ectoine biosynthesis, aspartate => ectoine (module M00033, complete in this genome):
1. L-Aspartate <=> 4-Phospho-L-aspartate. Reaction R00480 (lysC, ask), as in step 1 of module M00016.
2. 4-Phospho-L-aspartate <=> L-Aspartate 4-semialdehyde. Reaction R02291 (asd2), as in step 2 of module M00016.
3. L-Aspartate 4-semialdehyde <=> L-2,4-Diaminobutanoate. L-Glutamate + L-Aspartate 4-semialdehyde <=> 2-Oxoglutarate + L-2,4-Diaminobutanoate (R06977, EC 2.6.1.76). Catalysed by diaminobutyrate-2-oxoglutarate transaminase: ectB (PSAL_023180); L-2,4-diaminobutyrate transaminase: spuC_3 (PSAL_034650).
4. L-2,4-Diaminobutanoate <=> N(gamma)-Acetyldiaminobutyrate. L-2,4-Diaminobutanoate + Acetyl-CoA <=> N(gamma)-Acetyldiaminobutyrate + CoA (R06978, EC 2.3.1.178). Catalysed by L-2,4-diaminobutyric acid acetyltransferase: ectA (PSAL_023190).
5. N(gamma)-Acetyldiaminobutyrate <=> Ectoine. N(gamma)-Acetyldiaminobutyrate <=> H2O + Ectoine (R06979, EC 4.2.1.108). Catalysed by L-ectoine synthase: ectC (PSAL_023170).

Histidine degradation, histidine => N-formiminoglutamate => glutamate (module M00045, complete in this genome):
1. L-Histidine <=> Urocanate. L-Histidine <=> Urocanate + Ammonia (R01168, EC 4.3.1.3). Catalysed by histidine ammonia-lyase: hutH (PSAL_029170).
2. Urocanate <=> 4-Imidazolone-5-propanoate. 4-Imidazolone-5-propanoate <=> Urocanate + H2O (R02914, EC 4.2.1.49). Catalysed by urocanate hydratase: hutU (PSAL_029190).
3. 4-Imidazolone-5-propanoate <=> N-Formimino-L-glutamate. 4-Imidazolone-5-propanoate + H2O <=> N-Formimino-L-glutamate (R02288, EC 3.5.2.7). Catalysed by imidazolonepropionase: hutI (PSAL_029160).
4. N-Formimino-L-glutamate <=> N-Formyl-L-glutamate. N-Formimino-L-glutamate + H2O <=> N-Formyl-L-glutamate + Ammonia (R02286, EC 3.5.3.13). Catalysed by formimidoylglutamate deiminase: dadD_2 (PSAL_029150).
5. N-Formyl-L-glutamate <=> L-Glutamate. N-Formyl-L-glutamate + H2O <=> Formate + L-Glutamate (R00525, EC 3.5.1.68). Catalysed by N-formylglutamate deformylase: PSAL_029180.

Pentose phosphate pathway, non-oxidative phase, fructose-6P => ribose-5P (module M00007, complete in this genome):
1. D-Fructose 6-phosphate + D-Glyceraldehyde 3-phosphate <=> D-Erythrose 4-phosphate + D-Xylulose 5-phosphate (R01067, EC 2.2.1.1). Catalysed by transketolase: tktA (PSAL_010980).
2. D-Erythrose 4-phosphate + D-Fructose 6-phosphate <=> Sedoheptulose 7-phosphate + D-Glyceraldehyde 3-phosphate. Sedoheptulose 7-phosphate + D-Glyceraldehyde 3-phosphate <=> D-Erythrose 4-phosphate + D-Fructose 6-phosphate (R08575, EC 2.2.1.2). Catalysed by transaldolase: tal (PSAL_001200).
3. Sedoheptulose 7-phosphate + D-Glyceraldehyde 3-phosphate <=> D-Ribose 5-phosphate + D-Xylulose 5-phosphate (R01641, EC 2.2.1.1). Catalysed by transketolase: tktA.
4. D-Xylulose 5-phosphate <=> D-Ribulose 5-phosphate. D-Ribulose 5-phosphate <=> D-Xylulose 5-phosphate (R01529, EC 5.1.3.1). Catalysed by ribulose-phosphate 3-epimerase: rpe (PSAL_030140).
5. D-Ribulose 5-phosphate <=> D-Ribose 5-phosphate. D-Ribose 5-phosphate <=> D-Ribulose 5-phosphate (R01056, EC 5.3.1.6). Catalysed by ribose 5-phosphate isomerase A: rpiA (PSAL_002320).

Coenzyme A biosynthesis, pantothenate => CoA (module M00120, complete in this genome):
1. Pantothenate <=> D-4'-Phosphopantothenate. ATP + Pantothenate <=> ADP + D-4'-Phosphopantothenate (R03018, EC 2.7.1.33). Catalysed by type III pantothenate kinase: coaX (PSAL_005040).
2. D-4'-Phosphopantothenate <=> (R)-4'-Phosphopantothenoyl-L-cysteine. CTP + D-4'-Phosphopantothenate + L-Cysteine <=> CMP + Diphosphate + (R)-4'-Phosphopantothenoyl-L-cysteine (R04231, EC 6.3.2.5). Catalysed by phosphopantothenoylcysteine decarboxylase / phosphopantothenate---cysteine ligase: coaBC (PSAL_000800).
3. (R)-4'-Phosphopantothenoyl-L-cysteine <=> Pantetheine 4'-phosphate. (R)-4'-Phosphopantothenoyl-L-cysteine <=> Pantetheine 4'-phosphate + CO2 (R03269, EC 4.1.1.36). Catalysed by phosphopantothenoylcysteine decarboxylase / phosphopantothenate---cysteine ligase: coaBC.
4. Pantetheine 4'-phosphate <=> Dephospho-CoA. ATP + Pantetheine 4'-phosphate <=> Diphosphate + Dephospho-CoA (R03035, EC 2.7.7.3). Catalysed by pantetheine-phosphate adenylyltransferase: coaD (PSAL_011030).
5. Dephospho-CoA <=> CoA. ATP + Dephospho-CoA <=> ADP + CoA (R00130, EC 2.7.1.24). Catalysed by dephospho-CoA kinase: coaE (PSAL_027310).

Galactonate degradation, De Ley-Doudoroff pathway, galactonate => glycerate-3P (module M00552, complete in this genome):
1. D-Galactonate <=> 2-Dehydro-3-deoxy-D-galactonate. D-Galactonate <=> 2-Dehydro-3-deoxy-D-galactonate + H2O (R03033, EC 4.2.1.6). Catalysed by galactonate dehydratase: dgoD (PSAL_036290).
2. 2-Dehydro-3-deoxy-D-galactonate <=> 2-Dehydro-3-deoxy-6-phospho-D-galactonate. ATP + 2-Dehydro-3-deoxy-D-galactonate <=> ADP + 2-Dehydro-3-deoxy-6-phospho-D-galactonate (R03387, EC 2.7.1.58). Catalysed by 2-dehydro-3-deoxygalactonokinase: dgoK1 (PSAL_020930).
3. 2-Dehydro-3-deoxy-6-phospho-D-galactonate <=> D-Glyceraldehyde 3-phosphate. 2-Dehydro-3-deoxy-6-phospho-D-galactonate <=> Pyruvate + D-Glyceraldehyde 3-phosphate (R01064, EC 4.1.2.21). Catalysed by 2-dehydro-3-deoxyphosphogalactonate aldolase: dgoA (PSAL_020940).
4. D-Glyceraldehyde 3-phosphate <=> 3-Phospho-D-glyceroyl phosphate. Reaction R01061 (gap_1, gap_2), as in step 5 of module M00003.
5. 3-Phospho-D-glyceroyl phosphate <=> 3-Phospho-D-glycerate. Reaction R01512 (pgk), as in step 4 of module M00003.

Molybdenum cofactor biosynthesis, GTP => molybdenum cofactor (module M00880, complete in this genome):
1. GTP <=> (8S)-3',8-Cyclo-7,8-dihydroguanosine 5'-triphosphate. GTP + S-Adenosyl-L-methionine + Reduced acceptor <=> (8S)-3',8-Cyclo-7,8-dihydroguanosine 5'-triphosphate + 5'-Deoxyadenosine + L-Methionine + Acceptor (R09394, EC 4.1.99.22). Catalysed by GTP 3',8-cyclase: moaA (PSAL_004730).
2. (8S)-3',8-Cyclo-7,8-dihydroguanosine 5'-triphosphate <=> Precursor Z. (8S)-3',8-Cyclo-7,8-dihydroguanosine 5'-triphosphate + H2O <=> Precursor Z + Diphosphate (R11372, EC 4.6.1.17). Catalysed by cyclic pyranopterin monophosphate synthase: moaC (PSAL_010730).
3. Precursor Z <=> Molybdopterin. Precursor Z + 2 Thiocarboxy-[sulfur-carrier protein] <=> Molybdopterin + 2 Sulfur-carrier protein (R09395, EC 2.8.1.12). Catalysed by molybdopterin synthase catalytic subunit: moaE (PSAL_019710).
4. Molybdopterin <=> Adenylated molybdopterin. ATP + Molybdopterin <=> Diphosphate + Adenylated molybdopterin (R09726, EC 2.7.7.75). Catalysed by molybdopterin adenylyltransferase: moaB (PSAL_019570).
5. Adenylated molybdopterin <=> Molybdoenzyme molybdenum cofactor. Adenylated molybdopterin + Molybdate <=> Molybdoenzyme molybdenum cofactor + AMP + H2O (R09735, EC 2.10.1.1). Catalysed by molybdopterin molybdotransferase: moeA (PSAL_010740).

Adenine ribonucleotide biosynthesis, IMP => ADP,ATP (module M00049, complete in this genome):
1. IMP <=> N6-(1,2-Dicarboxyethyl)-AMP. GTP + IMP + L-Aspartate <=> GDP + Orthophosphate + N6-(1,2-Dicarboxyethyl)-AMP (R01135, EC 6.3.4.4). Catalysed by adenylosuccinate synthase: purA (PSAL_013690).
2. N6-(1,2-Dicarboxyethyl)-AMP <=> AMP. N6-(1,2-Dicarboxyethyl)-AMP <=> Fumarate + AMP (R01083, EC 4.3.2.2). Catalysed by adenylosuccinate lyase: purB.
3. AMP <=> ADP. ATP + AMP <=> 2 ADP (R00127, EC 2.7.4.3). Catalysed by adenylate kinase: adk (PSAL_020140).
4. ADP <=> ATP. ATP + NDP <=> ADP + Nucleoside triphosphate (R00331, EC 2.7.4.6). Catalysed by nucleoside-diphosphate kinase: ndk.

C1-unit interconversion, prokaryotes (module M00140, complete in this genome):
1. Tetrahydrofolate <=> 5,10-Methylenetetrahydrofolate. 5,10-Methylenetetrahydrofolate + Glycine + H2O <=> Tetrahydrofolate + L-Serine (R00945, EC 2.1.2.1). Catalysed by glycine hydroxymethyltransferase: glyA2 (PSAL_016190).
2. 5,10-Methylenetetrahydrofolate <=> 5,10-Methenyltetrahydrofolate. 5,10-Methylenetetrahydrofolate + NADP+ <=> 5,10-Methenyltetrahydrofolate + NADPH (R01220, EC 1.5.1.5). Catalysed by methylenetetrahydrofolate dehydrogenase (NADP+) / methenyltetrahydrofolate cyclohydrolase: folD (PSAL_026110).
3. 5,10-Methenyltetrahydrofolate <=> 10-Formyltetrahydrofolate. 5,10-Methenyltetrahydrofolate + H2O <=> 10-Formyltetrahydrofolate + H+ (R01655, EC 3.5.4.9). Catalysed by methylenetetrahydrofolate dehydrogenase (NADP+) / methenyltetrahydrofolate cyclohydrolase: folD.
4. 10-Formyltetrahydrofolate <=> Tetrahydrofolate. Tetrahydrofolate + Formate + ATP <=> ADP + Orthophosphate + 10-Formyltetrahydrofolate (R00943, EC 6.3.4.3). Catalysed by formate--tetrahydrofolate ligase: fhs (PSAL_001410).

Entner-Doudoroff pathway, glucose-6P => glyceraldehyde-3P + pyruvate (module M00008, complete in this genome):
1. beta-D-Glucose 6-phosphate <=> D-Glucono-1,5-lactone 6-phosphate. beta-D-Glucose 6-phosphate + NADP+ <=> D-Glucono-1,5-lactone 6-phosphate + NADPH + H+ (R02736, EC 1.1.1.363, 1.1.1.49). Catalysed by glucose-6-phosphate 1-dehydrogenase: zwf (PSAL_010190).
2. D-Glucono-1,5-lactone 6-phosphate <=> 6-Phospho-D-gluconate. D-Glucono-1,5-lactone 6-phosphate + H2O <=> 6-Phospho-D-gluconate (R02035, EC 3.1.1.31). Catalysed by 6-phosphogluconolactonase: pgl (PSAL_010180).
3. 6-Phospho-D-gluconate <=> 2-Dehydro-3-deoxy-6-phospho-D-gluconate. 6-Phospho-D-gluconate <=> 2-Dehydro-3-deoxy-6-phospho-D-gluconate + H2O (R02036, EC 4.2.1.12). Catalysed by phosphogluconate dehydratase: edd (PSAL_006510).
4. 2-Dehydro-3-deoxy-6-phospho-D-gluconate <=> D-Glyceraldehyde 3-phosphate + Pyruvate (R05605, EC 4.1.2.14). Catalysed by 2-dehydro-3-deoxyphosphogluconate aldolase / (4S)-4-hydroxy-2-oxoglutarate aldolase: eda (PSAL_006500).

Glycine cleavage system (module M00621, complete in this genome):
1. Glycine + Lipoylprotein <=> [Protein]-S8-aminomethyldihydrolipoyllysine + CO2 (R03425, EC 1.4.4.2). Catalysed by glycine cleavage system P protein (glycine dehydrogenase): gcvP (PSAL_022100).
2. [Protein]-S8-aminomethyldihydrolipoyllysine + Tetrahydrofolate <=> Dihydrolipoylprotein + 5,10-Methylenetetrahydrofolate + Ammonia (R04125, EC 2.1.2.10). Catalysed by glycine cleavage system T protein (aminomethyltransferase): gcvT (PSAL_022120).
3. Dihydrolipoylprotein <=> Lipoylprotein. Dihydrolipoylprotein + NAD+ <=> Lipoylprotein + NADH + H+ (R03815, EC 1.8.1.4). Catalysed by dihydrolipoyl dehydrogenase: lpd, lpd3.
4. From the substrate of step 2: Glycine + Tetrahydrofolate <=> Ammonia + 5,10-Methylenetetrahydrofolate. Glycine + Tetrahydrofolate + NAD+ <=> 5,10-Methylenetetrahydrofolate + Ammonia + CO2 + NADH + H+ (R01221, EC 1.4.1.27). Catalysed by glycine cleavage system P protein (glycine dehydrogenase): gcvP; dihydrolipoyl dehydrogenase: lpd, lpd3; glycine cleavage system T protein (aminomethyltransferase): gcvT; glycine cleavage system H protein: gcvH (PSAL_022110).

Leucine biosynthesis, 2-oxoisovalerate => 2-oxoisocaproate (module M00432, complete in this genome):
1. 3-Methyl-2-oxobutanoic acid + Acetyl-CoA <=> alpha-Isopropylmalate. alpha-Isopropylmalate + CoA <=> Acetyl-CoA + 3-Methyl-2-oxobutanoic acid + H2O (R01213, EC 2.3.3.13). Catalysed by 2-isopropylmalate synthase: cimA (PSAL_011300), leuA (PSAL_031910).
2. alpha-Isopropylmalate => (2R,3S)-3-Isopropylmalate. alpha-Isopropylmalate <=> 2-Isopropylmaleate + H2O (R03968, EC 4.2.1.33). Catalysed by 3-isopropylmalate/(R)-2-methylmalate dehydratase large subunit: leuC (PSAL_023370); 3-isopropylmalate/(R)-2-methylmalate dehydratase small subunit: leuD1 (PSAL_023340). Then: (2R,3S)-3-Isopropylmalate <=> 2-Isopropylmaleate + H2O (R04001, EC 4.2.1.33). Catalysed by 3-isopropylmalate/(R)-2-methylmalate dehydratase large subunit: leuC; 3-isopropylmalate/(R)-2-methylmalate dehydratase small subunit: leuD1.
3. (2R,3S)-3-Isopropylmalate <=> 4-Methyl-2-oxopentanoate. (2R,3S)-3-Isopropylmalate + NAD+ <=> (2S)-2-Isopropyl-3-oxosuccinate + NADH + H+ (R04426, EC 1.1.1.85). Catalysed by 3-isopropylmalate dehydrogenase: leuB (PSAL_023290). Then: 4-Methyl-2-oxopentanoate + CO2 <=> (2S)-2-Isopropyl-3-oxosuccinate (R01652). Non-enzymatic.

Fatty acid biosynthesis, initiation (module M00082, complete in this genome):
1. Acetyl-CoA <=> Malonyl-CoA. ATP + Acetyl-CoA + HCO3- <=> ADP + Orthophosphate + Malonyl-CoA (R00742, EC 6.4.1.2). Catalysed by acetyl-CoA carboxylase, biotin carboxylase subunit: accC (PSAL_002990); acetyl-CoA carboxylase carboxyl transferase subunit alpha: accA (PSAL_024110); acetyl-CoA carboxylase carboxyl transferase subunit beta: accD (PSAL_030400); acetyl-CoA carboxylase biotin carboxyl carrier protein: accB (PSAL_003000).
2. Malonyl-CoA <=> Malonyl-[acyl-carrier protein]. Malonyl-CoA + Acyl-carrier protein <=> CoA + Malonyl-[acyl-carrier protein] (R01626, EC 2.3.1.39). Catalysed by [acyl-carrier-protein] S-malonyltransferase: fabD (PSAL_011660).
3. From the substrate of step 1: Acetyl-CoA <=> Acetyl-[acyl-carrier protein]. Reaction R01624. No gene is listed for this step.
4. Acetyl-[acyl-carrier protein] + Malonyl-[acyl-carrier protein] <=> Acetoacetyl-[acp]. Reaction R04355 (fabB, fabF_2), as in step 1 of module M00083.
* Alternative to steps 3-4: Acetyl-CoA + Malonyl-[acyl-carrier protein] <=> Acetoacetyl-[acp]. Acetyl-CoA + Malonyl-[acyl-carrier protein] <=> Acetoacetyl-[acp] + CoA + CO2 (R10707, EC 2.3.1.180). Catalysed by 3-oxoacyl-[acyl-carrier-protein] synthase III: fabH (PSAL_006820).

dTDP-L-Rha biosynthesis, Glc-1P => dTDP-L-Rha (module M00793, complete in this genome):
1. D-Glucose 1-phosphate <=> dTDP-glucose. dTTP + D-Glucose 1-phosphate <=> Diphosphate + dTDP-glucose (R02328, EC 2.7.7.24). Catalysed by glucose-1-phosphate thymidylyltransferase: rfbA (PSAL_021990).
2. dTDP-glucose <=> dTDP-4-oxo-6-deoxy-D-glucose. dTDP-glucose <=> dTDP-4-oxo-6-deoxy-D-glucose + H2O (R06513, EC 4.2.1.46). Catalysed by dTDP-glucose 4,6-dehydratase: rffG (PSAL_022010).
3. dTDP-4-oxo-6-deoxy-D-glucose <=> dTDP-4-dehydro-beta-L-rhamnose (R06514, EC 5.1.3.13). Catalysed by dTDP-4-dehydrorhamnose 3,5-epimerase: rfbC (PSAL_022020).
4. dTDP-4-dehydro-beta-L-rhamnose <=> dTDP-L-rhamnose. dTDP-L-rhamnose + NADP+ <=> dTDP-4-dehydro-beta-L-rhamnose + NADPH + H+ (R02777, EC 1.1.1.133). Catalysed by dTDP-4-dehydrorhamnose reductase: rmlD (PSAL_022000).

Lipoic acid biosynthesis, plants and bacteria, octanoyl-ACP => dihydrolipoyl-E2/H (module M00881, complete in this genome):
1. Octanoyl-[acp] <=> [Lipoyl-carrier protein E2]-N6-octanoyl-L-lysine. Octanoyl-[acp] + Lipoyl-carrier protein E2 <=> [Lipoyl-carrier protein E2]-N6-octanoyl-L-lysine + Acyl-carrier protein (R12427, EC 2.3.1.181). Catalysed by lipoyl(octanoyl) transferase: lipB (PSAL_002880).
2. [Lipoyl-carrier protein E2]-N6-octanoyl-L-lysine <=> Enzyme N6-(dihydrolipoyl)lysine. [Lipoyl-carrier protein E2]-N6-octanoyl-L-lysine + [Fe-S] cluster scaffold protein carrying a [4Fe-4S]2+ cluster + 2 S-Adenosyl-L-methionine + 2 Reduced [2Fe-2S] ferredoxin + 8 H+ <=> Enzyme N6-(dihydrolipoyl)lysine + [Fe-S] cluster scaffold protein + 2 Hydrogen sulfide + 4 Fe2+ + 2 L-Methionine + 2 5'-Deoxyadenosine + 2 Oxidized [2Fe-2S] ferredoxin (R12423, EC 2.8.1.8). Catalysed by lipoyl synthase: lipA (PSAL_010050).
3. From the substrate of step 1: Octanoyl-[acp] <=> [Glycine cleavage system H]-N6-octanoyl-L-lysine. Octanoyl-[acp] + Glycine cleavage system H <=> [Glycine cleavage system H]-N6-octanoyl-L-lysine + Acyl-carrier protein (R12428, EC 2.3.1.181). Catalysed by lipoyl(octanoyl) transferase: lipB.
4. [Glycine cleavage system H]-N6-octanoyl-L-lysine <=> Dihydrolipoylprotein. [Glycine cleavage system H]-N6-octanoyl-L-lysine + [Fe-S] cluster scaffold protein carrying a [4Fe-4S]2+ cluster + 2 S-Adenosyl-L-methionine + 2 Reduced [2Fe-2S] ferredoxin + 8 H+ <=> Dihydrolipoylprotein + [Fe-S] cluster scaffold protein + 2 Hydrogen sulfide + 4 Fe2+ + 2 L-Methionine + 2 5'-Deoxyadenosine + 2 Oxidized [2Fe-2S] ferredoxin (R12424, EC 2.8.1.8). Catalysed by lipoyl synthase: lipA.

Guanine ribonucleotide degradation, GMP => Urate (module M00959, complete in this genome):
1. GMP <=> Guanosine. GMP + H2O <=> Guanosine + Orthophosphate (R01227, EC 3.1.3.5). Catalysed by 5'/3'-nucleotidase: surE; 5'-nucleotidase / UDP-sugar diphosphatase: yfkN_1.
2. Guanosine <=> Guanine. Guanosine + Orthophosphate <=> Guanine + alpha-D-Ribose 1-phosphate (R02147, EC 2.4.2.1). Catalysed by purine-nucleoside phosphorylase: deoD; purine-nucleoside/S-methyl-5'-thioadenosine phosphorylase / adenosine deaminase: yfiH.
3. Guanine <=> Xanthine. Guanine + H2O <=> Xanthine + Ammonia (R01676, EC 3.5.4.3). Catalysed by guanine deaminase: guaD (PSAL_022190), tadA_3 (PSAL_025780).
4. Xanthine <=> Urate. Reaction R02103 (paoC, paoB, PSAL_018710, xdhA, paoA), as in step 7 of module M00958.

Serine biosynthesis, glycerate-3P => serine (module M00020, complete in this genome):
1. 3-Phospho-D-glycerate <=> 3-Phosphonooxypyruvate. 3-Phospho-D-glycerate + NAD+ <=> 3-Phosphonooxypyruvate + NADH + H+ (R01513, EC 1.1.1.95). Catalysed by D-3-phosphoglycerate dehydrogenase / 2-oxoglutarate reductase: serA (PSAL_028270).
2. 3-Phosphonooxypyruvate <=> O-Phospho-L-serine. O-Phospho-L-serine + 2-Oxoglutarate <=> 3-Phosphonooxypyruvate + L-Glutamate (R04173, EC 2.6.1.52). Catalysed by phosphoserine aminotransferase: serC (PSAL_028260).
3. O-Phospho-L-serine <=> L-Serine. O-Phospho-L-serine + H2O <=> L-Serine + Orthophosphate (R00582, EC 3.1.3.3). Catalysed by phosphoserine phosphatase: PSAL_028230.

Proline biosynthesis, glutamate => proline (module M00015, complete in this genome):
1. L-Glutamate <=> L-Glutamyl 5-phosphate. ATP + L-Glutamate <=> ADP + L-Glutamyl 5-phosphate (R00239, EC 2.7.2.11). Catalysed by glutamate 5-kinase: proB (PSAL_008330).
2. L-Glutamyl 5-phosphate <=> L-Glutamate 5-semialdehyde. L-Glutamate 5-semialdehyde + Orthophosphate + NADP+ <=> L-Glutamyl 5-phosphate + NADPH + H+ (R03313, EC 1.2.1.41). Catalysed by glutamate-5-semialdehyde dehydrogenase: proA_1 (PSAL_008340).
3. L-Glutamate 5-semialdehyde <=> (S)-1-Pyrroline-5-carboxylate. L-Glutamate 5-semialdehyde <=> (S)-1-Pyrroline-5-carboxylate + H2O (R03314). Non-enzymatic.
4. (S)-1-Pyrroline-5-carboxylate <=> L-Proline. L-Proline + NADP+ <=> (S)-1-Pyrroline-5-carboxylate + NADPH + H+ (R01251, EC 1.5.1.2). Catalysed by pyrroline-5-carboxylate reductase: proC_1 (PSAL_000530), proC_2 (PSAL_003860).

UDP-Glc biosynthesis, Glc => UDP-Glc (module M00549, complete in this genome):
1. alpha-D-Glucose <=> alpha-D-Glucose 6-phosphate. ATP + alpha-D-Glucose <=> ADP + alpha-D-Glucose 6-phosphate (R01786, EC 2.7.1.2). Catalysed by glucokinase: glk (PSAL_003950).
2. alpha-D-Glucose 6-phosphate <=> D-Glucose 1-phosphate. D-Glucose 1-phosphate <=> alpha-D-Glucose 6-phosphate (R00959, EC 5.4.2.2). Catalysed by phosphoglucomutase: pgm (PSAL_008800); phosphomannomutase / phosphoglucomutase: algC (PSAL_025990).
3. D-Glucose 1-phosphate <=> UDP-glucose. UTP + D-Glucose 1-phosphate <=> Diphosphate + UDP-glucose (R00289, EC 2.7.7.9). Catalysed by UTP--glucose-1-phosphate uridylyltransferase: gtaB_1 (PSAL_026590), gtaB_2 (PSAL_038090).

Betaine biosynthesis, choline => betaine (module M00555, complete in this genome):
1. Choline <=> Betaine aldehyde. Choline + Acceptor <=> Betaine aldehyde + Reduced acceptor (R01025, EC 1.1.99.1). Catalysed by choline dehydrogenase: betA (PSAL_001730).
2. Betaine aldehyde <=> Betaine. Betaine aldehyde + NAD+ + H2O <=> Betaine + NADH + 2 H+ (R02565, EC 1.2.1.8). Catalysed by betaine-aldehyde dehydrogenase: betB_1 (PSAL_001740). Alternatively: Betaine aldehyde + NADP+ + H2O <=> Betaine + NADPH + 2 H+ (R02566, EC 1.2.1.8). Catalysed by betaine-aldehyde dehydrogenase: betB_1.

Assimilatory nitrate reduction, nitrate => ammonia (module M00531, complete in this genome):
1. Nitrate <=> Nitrite. Nitrite + Acceptor + H2O <=> Nitrate + Reduced acceptor (R00798, EC 1.7.99.-). Catalysed by assimilatory nitrate reductase catalytic subunit: nasA (PSAL_025960).
2. Nitrite <=> Ammonia. Ammonia + 3 NAD+ + 2 H2O <=> Nitrite + 3 NADH + 3 H+ (R00787, EC 1.7.1.4). Catalysed by nitrite reductase [NAD(P)H] small subunit: nagAb (PSAL_025950); nitrite reductase [NAD(P)H] large subunit: nasD (PSAL_025940). Alternatively: Ammonia + 3 NADP+ + 2 H2O <=> Nitrite + 3 NADPH + 3 H+ (R00789, EC 1.7.1.4). Catalysed by nitrite reductase [NAD(P)H] small subunit: nagAb; nitrite reductase [NAD(P)H] large subunit: nasD.

Arginine biosynthesis, ornithine => arginine (module M00844, complete in this genome):
1. Carbamoyl phosphate + L-Ornithine <=> L-Citrulline. Carbamoyl phosphate + L-Ornithine <=> Orthophosphate + L-Citrulline (R01398, EC 2.1.3.3). Catalysed by ornithine carbamoyltransferase: argF (PSAL_033680).
2. L-Citrulline + L-Aspartate <=> N-(L-Arginino)succinate. ATP + L-Citrulline + L-Aspartate <=> AMP + Diphosphate + N-(L-Arginino)succinate (R01954, EC 6.3.4.5). Catalysed by argininosuccinate synthase: argG (PSAL_027110).
3. N-(L-Arginino)succinate <=> L-Arginine + Fumarate. N-(L-Arginino)succinate <=> Fumarate + L-Arginine (R01086, EC 4.3.2.1). Catalysed by argininosuccinate lyase: argH (PSAL_019270).

GDP-Man biosynthesis, Fru-6P => GDP-Man (module M01000, complete in this genome):
1. D-Fructose 6-phosphate <=> D-Mannose 6-phosphate. D-Mannose 6-phosphate <=> D-Fructose 6-phosphate (R00772, EC 5.3.1.8). Catalysed by mannose-1-phosphate guanylyltransferase / mannose-6-phosphate isomerase: algA (PSAL_038210).
2. D-Mannose 6-phosphate <=> D-Mannose 1-phosphate (R01818, EC 5.4.2.8). Catalysed by phosphomannomutase / phosphoglucomutase: algC.
3. D-Mannose 1-phosphate <=> GDP-mannose. GTP + D-Mannose 1-phosphate <=> Diphosphate + GDP-mannose (R00885, EC 2.7.7.13). Catalysed by mannose-1-phosphate guanylyltransferase / mannose-6-phosphate isomerase: algA.

Cysteine biosynthesis, serine => cysteine (module M00021, complete in this genome):
1. L-Serine <=> O-Acetyl-L-serine. L-Serine + Acetyl-CoA <=> O-Acetyl-L-serine + CoA (R00586, EC 2.3.1.30). Catalysed by serine O-acetyltransferase: cysE (PSAL_011450).
2. O-Acetyl-L-serine + Hydrogen sulfide <=> L-Cysteine. O-Acetyl-L-serine + Hydrogen sulfide <=> L-Cysteine + Acetate (R00897, EC 2.5.1.47). Catalysed by cysteine synthase: cysK (PSAL_009270).

Glutathione biosynthesis, glutamate => glutathione (module M00118, complete in this genome):
1. L-Glutamate <=> gamma-L-Glutamyl-L-cysteine. ATP + L-Glutamate + L-Cysteine <=> ADP + Orthophosphate + gamma-L-Glutamyl-L-cysteine (R00894, EC 6.3.2.2). Catalysed by glutamate---cysteine ligase: egtA (PSAL_019650).
2. gamma-L-Glutamyl-L-cysteine <=> Glutathione. ATP + gamma-L-Glutamyl-L-cysteine + Glycine <=> ADP + Orthophosphate + Glutathione (R00497, EC 6.3.2.3). Catalysed by glutathione synthase: gshB (PSAL_000740).

CAM (Crassulacean acid metabolism), light (module M00169, complete in this genome):
1. (S)-Malate <=> Pyruvate + CO2. (S)-Malate + NADP+ <=> Pyruvate + CO2 + NADPH + H+ (R00216, EC 1.1.1.40). Catalysed by malate dehydrogenase (oxaloacetate-decarboxylating)(NADP+): maeB (PSAL_016150), tme (PSAL_027140).
2. Pyruvate <=> Phosphoenolpyruvate. ATP + Pyruvate + Orthophosphate <=> AMP + Phosphoenolpyruvate + Diphosphate (R00206, EC 2.7.9.1). Catalysed by pyruvate, orthophosphate dikinase: ppdK (PSAL_002700).

Proline degradation, proline => glutamate (module M00970, complete in this genome):
1. L-Proline <=> (S)-1-Pyrroline-5-carboxylate. L-Proline + Quinone <=> (S)-1-Pyrroline-5-carboxylate + Hydroquinone (R01253, EC 1.5.5.2). Catalysed by RHH-type transcriptional regulator, proline utilization regulon repressor / proline dehydrogenase / delta 1-pyrroline-5-carboxylate dehydrogenase: putA (PSAL_027560).
2. (S)-1-Pyrroline-5-carboxylate <=> L-Glutamate 5-semialdehyde. L-Glutamate 5-semialdehyde <=> (S)-1-Pyrroline-5-carboxylate + H2O (R03314). Non-enzymatic.
3. L-Glutamate 5-semialdehyde <=> L-Glutamate. L-Glutamate 5-semialdehyde + NADP+ + H2O <=> L-Glutamate + NADPH + H+ (R13148, EC 1.2.1.88). Catalysed by RHH-type transcriptional regulator, proline utilization regulon repressor / proline dehydrogenase / delta 1-pyrroline-5-carboxylate dehydrogenase: putA.

GDP-L-Fuc biosynthesis, GDP-Man => GDP-L-Fuc (module M01016, complete in this genome):
1. GDP-mannose <=> GDP-4-dehydro-6-deoxy-D-mannose. GDP-mannose <=> GDP-4-dehydro-6-deoxy-D-mannose + H2O (R00888, EC 4.2.1.47). Catalysed by GDPmannose 4,6-dehydratase: gmd (PSAL_038300).
2. GDP-4-dehydro-6-deoxy-D-mannose <=> GDP-L-fucose. GDP-L-fucose + NADP+ <=> GDP-4-dehydro-6-deoxy-D-mannose + NADPH + H+ (R05692, EC 1.1.1.271). Catalysed by GDP-L-fucose synthase: fcl (PSAL_038290).

beta-Oxidation (module M00087, partly present):
1. Palmitoyl-CoA <=> trans-Hexadec-2-enoyl-CoA. Palmitoyl-CoA + FAD <=> trans-Hexadec-2-enoyl-CoA + FADH2 (R01279, EC 1.3.8.7). Catalysed by acyl-CoA dehydrogenase: acrC (PSAL_036250).
2. trans-Hexadec-2-enoyl-CoA <=> (S)-3-Hydroxyhexadecanoyl-CoA. (S)-3-Hydroxyhexadecanoyl-CoA <=> trans-Hexadec-2-enoyl-CoA + H2O (R04738, EC 4.2.1.17). Catalysed by 3-hydroxyacyl-CoA dehydrogenase / enoyl-CoA hydratase / 3-hydroxybutyryl-CoA epimerase: fadJ (PSAL_016040).
